Arginine and proline metabolism in Saccharomyces cerevisiae S288C
Subsystem of Results_151006_Anaerobic_0.25_iMM904_NADcorrected_1127_FTHFLm_g_m_n_c (tlawrence3/Tasmanian-Devil), a genome-scale metabolic model of Saccharomyces cerevisiae S288C. It holds 8 reactions and 9 genes.
The model file names no subsystems; reactions are grouped by the subsystem or pathway that their identifiers have in BiGG, VMH, KEGG or MetaCyc, so a group may be only a fragment of its pathway.

- N omega L Arginino succinate <-> L_Arginine + Fumarate in the cytosol. Argininosuccinate lyase (EC 4.3.2.1), encoded by ARG4 [YHR018C].
- L_Glutamine + Bicarbonate -> Carbamoyl_phosphate + L_Glutamate in the cytosol. Carbamoyl-phosphate synthase (glutamine-hydrolysing) (EC 6.3.5.5), encoded by (CPA2 [YJR109C] and CPA1 [YOR303W]) or URA2 [YJL130C].
- L_Glutamate -> L Glutamate 5 phosphate in the cytosol. Glutamate 5-kinase (EC 2.7.2.11), encoded by PRO1 [YDR300C].
- L Glutamate 5 phosphate -> L Glutamate 5 semialdehyde in the cytosol. Glutamate-5-semialdehyde dehydrogenase (EC 1.2.1.41), encoded by PRO2 [YOR323C].
- L Glutamate 5 phosphate -> L Glutamate 5 semialdehyde in the cytosol. Glutamate 5 semialdehyde dehydrogenase (EC 1.2.1.41), encoded by PRO2 [YOR323C].
- Ornithine -> CO2 + Putrescine in the cytosol. Ornithine Decarboxylase (EC 4.1.1.17), encoded by SPE1 [YKL184W].
- 2_Oxoglutarate + Ornithine -> L Glutamate 5 semialdehyde + L_Glutamate in the cytosol. Ornithine transaminase (EC 2.6.1.13), encoded by CAR2 [YLR438W].
- 1 Pyrroline 5 carboxylate -> L_Proline in the cytosol. Pyrroline-5-carboxylate reductase (EC 1.5.1.2), encoded by PRO3 [YER023W].